One subsystem of B3R10 (sirno/niche_expansion_data), a genome-scale metabolic model of an organism or community that the file does not name: 4 reactions and 2 genes.
The model file names no subsystems; reactions are grouped by the subsystem or pathway that their identifiers have in BiGG, VMH, KEGG or MetaCyc, so a group may be only a fragment of its pathway.

1. Acyl CoA dehydrogenase  2 methylbutnoyl CoA, EC 1.3.99.2
   O2 + 2 2-Methylbutanoyl-CoA -> 2 H2O + 2 Trans-2-Methylbut-2-enoyl-CoA  (cytosol)
   Genes: SEED_fig_6666666_304745_peg_265

2. Acyl CoA dehydrogenase  decanoyl CoA, EC 1.1.1, 1.3.99.3
   NAD+ + Decanoyl CoA <-> Trans-Dec-2-enoyl-CoA + H+ + NADH  (cytosol)
   Genes: SEED_fig_6666666_304745_peg_265

3. Acyl CoA dehydrogenase  dodecanoyl CoA
   NAD+ + Dodecanoyl CoA n C120CoA <-> H+ + NADH + Trans Dodec 2 enoyl CoA  (cytosol)
   Genes: SEED_fig_6666666_304745_peg_265

4. B-ketoacyl synthetase (n-C14:0), EC 2.3.1.41
   Acetyl-CoA + 17 H+ + 6 Malonyl-CoA + 12 NADPH -> 6 CO2 + 7 CoA + 5 H2O + 12 NADP+ + Tetradecanoate (n-C14:0)  (cytosol)
   Genes: SEED_fig_6666666_304745_peg_3896

Genes: SEED_fig_6666666_304745_peg_265, SEED_fig_6666666_304745_peg_3896

Subsystem: Lipids